De Novo Triacylglycerol Biosynthesis TG(10:0/13:0/i-12:0) (SMP0101279, PW102319)

Organism: Mus musculus
Category: Metabolic

Summary:
A triglyceride (TG, triacylglycerol, TAG, or triacylglyceride) is an ester derived from glycerol and three fatty acids. Triglycerides are the main constituents of body fat in humans and other animals, as well as vegetable fat. They are also present in the blood to enable the bidirectional transference of adipose fat and blood glucose from the liver, and are a major component of human skin oils (Wikipedia). De novo biosynthesis of triglycerides is also known as the phosphatidic acid pathway, and it is mainly associated with the liver and adipose tissue. All membrane-localized enzymes are coloured dark green in the image. First, dihydroxyacetone phosphate (or glycerone phosphate) from glycolysis is used by the cytosolic enzyme glycerol-3-phosphate dehydrogenase [NAD(+)] to synthesize sn-glycerol 3-phosphate. Second, the mitochondrial outer membrane enzyme glycerol-3-phosphate acyltransferase esterifies an acyl-group to the sn-1 position of sn-glycerol 3-phosphate to form 1-acyl-sn-glycerol 3-phosphate (lysophosphatidic acid or LPA). The next three steps are localized to the endoplasmic reticulum membrane. The enzyme 1-acyl-sn-glycerol-3-phosphate acyltransferase converts LPA into phosphatidic acid (1,2-diacyl-sn-glycerol 3-phosphate) by esterifying an acyl-group to the sn-2 position of the glycerol backbone. Next, magnesium-dependent phosphatidate phosphatase catalyzes the conversion of phosphatidic acid into diacylglycerol. Last, the enzyme diacylglycerol O-acyltransferase synthesizes triacylglycerol from diacylglycerol and a fatty acyl-CoA.

Reactions and transport:
1. NADH + Dihydroxyacetone phosphate + Hydrogen Ion => NAD + Glycerol 3-phosphate; catalysed by Glycerol-3-phosphate dehydrogenase [NAD(+)], cytoplasmic (Gpd1)
2. Decanoyl-CoA + Glycerol 3-phosphate => Coenzyme A + LPA(10:0/0:0); catalysed by Glycerol-3-phosphate acyltransferase 1, mitochondrial (Gpam)
3. Transport: LPA(10:0/0:0) [Mitochondrial Outer Membrane] => LPA(10:0/0:0) [Endoplasmic Reticulum Membrane]
4. Tridecanoyl-CoA + LPA(10:0/0:0) => Coenzyme A + PA(10:0/13:0); catalysed by 1-acyl-sn-glycerol-3-phosphate acyltransferase beta (Agpat2)
5. Water + PA(10:0/13:0) => DG(10:0/13:0/0:0) + Phosphate; catalysed by Phosphatidate phosphatase LPIN1 (Lpin1)
6. DG(10:0/13:0/0:0) + Isododecanoyl-CoA => Coenzyme A + TG(10:0/13:0/i-12:0); catalysed by Diacylglycerol O-acyltransferase 1 (Dgat1)

Linked pathways:
Glycolysis via Dihydroxyacetone phosphate

Proteins:
Diacylglycerol O-acyltransferase 1 (Dgat1, Q9Z2A7); Glycerol-3-phosphate acyltransferase 1, mitochondrial (Gpam, Q61586); Phosphatidate phosphatase LPIN1 (Lpin1, Q91ZP3); 1-acyl-sn-glycerol-3-phosphate acyltransferase beta (Agpat2, Q8K3K7); Glycerol-3-phosphate dehydrogenase [NAD(+)], cytoplasmic (Gpd1, P13707)

Metabolites:
Coenzyme A; DG(10:0/13:0/0:0); Decanoyl-CoA; Dihydroxyacetone phosphate; Glycerol 3-phosphate; Hydrogen Ion; Isododecanoyl-CoA; LPA(10:0/0:0); NAD; NADH; PA(10:0/13:0); Phosphate; TG(10:0/13:0/i-12:0); Tridecanoyl-CoA; Water